One subsystem of KBase model GCF_000008625.1, a genome-scale metabolic model of Aquifex aeolicus VF5: 13 reactions and 7 genes.
The model file names no subsystems; reactions are grouped by the subsystem or pathway that their identifiers have in BiGG, VMH, KEGG or MetaCyc, so a group may be only a fragment of its pathway.

- L-Glutamine + Chorismate <-> L-Glutamate + ADC in the cytosol. chorismate:L-glutamine aminotransferase (EC 2.6.1.85), encoded by aq_549 or aq_1144.
- ATP + L-Glutamate + Dihydropteroate -> ADP + Phosphate + H+ + Dihydrofolate in the cytosol. 7,8-dihydropteroate:L-glutamate ligase (ADP-forming) (EC 6.3.2.12, 6.3.2.17), encoded by aq_2045.
- ATP + L-Glutamate + Tetrahydrofolate -> ADP + Phosphate + H+ + THF-L-glutamate in the cytosol. Tetrahydrofolate:L-glutamate gamma-ligase (ADP-forming) (EC 6.3.2.17), encoded by aq_2045.
- ADC -> Pyruvate + H+ + ABEE in the cytosol. 4-amino-4-deoxychorismate pyruvate-lyase (EC 4.1.3.38), encoded by aq_1606.
- ABEE + 2-Amino-4-hydroxy-6-hydroxymethyl-7-8-dihydropteridinediphosphate -> PPi + H+ + Dihydropteroate in the cytosol. 2-amino-4-hydroxy-6-hydroxymethyl-7,8-dihydropteridine-diphosphate:4-aminobenzoate 2-amino-4-hydroxydihydropteridine-6-methenyltransferase (EC 2.5.1.15), encoded by aq_1468.
- ABEE + 6-hydroxymethyl dihydropterin <-> H2O + Dihydropteroate in the cytosol. 2-amino-4-hydroxy-6-hydroxymethyl-7,8-dihydropteridine:4-aminobenzoate 2-amino-4-hydroxydihydropteridine-6-methenyltransferase (EC 2.5.1.15), encoded by aq_1468.
- H2O + GTP -> Formamidopyrimidine nucleoside triphosphate in the cytosol. GTP 8,9-hydrolase (EC 3.5.4.16), encoded by aq_239.
- H2O + Formamidopyrimidine nucleoside triphosphate <-> Formate + H+ + 2,5-Diaminopyrimidine nucleoside triphosphate in the cytosol. formamidopyrimidine nucleoside triphosphate amidohydrolase (EC 3.5.4.16), encoded by aq_239.
- 2,5-Diaminopyrimidine nucleoside triphosphate <-> 2,5-Diamino-6-(5'-triphosphoryl-3',4'-trihydroxy-2'-oxopentyl)- amino-4-oxopyrimidine in the cytosol. 2,5-Diaminopyrimidine nucleoside triphosphate mutase (EC 3.5.4.16), encoded by aq_239.
- 2,5-Diamino-6-(5'-triphosphoryl-3',4'-trihydroxy-2'-oxopentyl)- amino-4-oxopyrimidine -> H2O + 7,8-Dihydroneopterin 3'-triphosphate in the cytosol. 2-Amino-4-hydroxy-6-(erythro-1,2,3-trihydroxypropyl) dihydropteridine triphosphate hydrolase (EC 3.5.4.16), encoded by aq_239.
- 3 H2O + 7,8-Dihydroneopterin 3'-triphosphate -> 3 Phosphate + 3 H+ + Dihydroneopterin in the cytosol. 2-Amino-4-hydroxy-6-(erythro-1,2,3-trihydroxypropyl) dihydropteridine triphosphate phosphohydrolase (alkaline optimum) (EC 3.1.3.1), no gene assigned.
- Dihydroneopterin -> Glycolaldehyde + 6-hydroxymethyl dihydropterin in the cytosol. 2-amino-4-hydroxy-6-(D-erythro-1,2,3-trihydroxypropyl)-7,8-dihydropteridine glycolaldehyde-lyase (EC 4.1.2.25), no gene assigned.
- ATP + 6-hydroxymethyl dihydropterin <-> AMP + H+ + 2-Amino-4-hydroxy-6-hydroxymethyl-7-8-dihydropteridinediphosphate in the cytosol. ATP:2-amino-4-hydroxy-6-hydroxymethyl-7,8-dihydropteridine 6'-pyrophosphotransferase (EC 2.7.6.3), encoded by aq_162.

Subsystem: Folate biosynthesis